One subsystem of 1382922.3 (emmamglass/PATHGENN), a genome-scale metabolic model of Helicobacter pylori oki128: 10 reactions and 7 genes.
The model file names no subsystems; reactions are grouped by the subsystem or pathway that their identifiers have in BiGG, VMH, KEGG or MetaCyc, so a group may be only a fragment of its pathway.
The model names genes by KEGG entries, such as hpyd:HPOKI128_03865. These are probably homologs, not this organism's own genes.

reaction | equation | compartment | EC | gene rule | PMID
CoA:apo-[acyl-carrier-protein] pantetheinephosphotransferase | apo-ACP + CoA ⇌ Adenosine 3-5-bisphosphate + ACP | cytosol | 2.7.8.-, 2.7.8.7 | hpyd:HPOKI128_03865 | -
3-CH3-2-OXOBUTANOATE-OH-CH3-XFER-RXN | H2O + 3-Methyl-2-oxobutanoate + 5-10-Methylenetetrahydrofolate ⇌ 2-Dehydropantoate + Tetrahydrofolate | cytosol | 2.1.2.11 | hpyd:HPOKI128_02045 | -
ATP:pantothenate 4'-phosphotransferase | Pantetheine + ATP ⇌ Phosphopantetheine + ADP + H+ | cytosol | 2.7.1.33, 2.7.1.34 | hpyd:HPOKI128_04135 | -
Pantetheine-Phosphate Adenylyltransferase | ATP + Phosphopantetheine → PPi + Dephospho-CoA | cytosol | 2.7.7.3 | hpo:HMPREF4655_20073 | -
Dephospho-Coa Kinase | Dephospho-CoA + ATP → ADP + CoA + H+ | cytosol | 2.7.1.24 | hpyd:HPOKI128_04000 | -
ATP:pantothenate 4'-phosphotransferase | ATP + PAN ⇌ ADP + H+ + 4-phosphopantothenate | cytosol | 2.7.1.33 | hpyd:HPOKI128_04135 | -
(R)-4'-Phosphopantothenate:L-Cysteine Ligase | 4-phosphopantothenate + L-Cysteine + CTP → PPi + CMP + 2 H+ + (R)-4'-Phosphopantothenoyl-L-cysteine | cytosol | 6.3.2.5 | hpyd:HPOKI128_04050 | -
N-[(R)-4'-Phosphopantothenoyl]-L-cysteine carboxy-lyase | (R)-4'-Phosphopantothenoyl-L-cysteine + H+ → Phosphopantetheine + CO2 | cytosol | 4.1.1.36 | hpyd:HPOKI128_04050 | -
ATP:pantothenate 4'-phosphotransferase | N-Pantothenoylcysteine + ATP ⇌ ADP + H+ + (R)-4'-Phosphopantothenoyl-L-cysteine | cytosol | 2.7.1.33 | hpyd:HPOKI128_04135 | -
2,3-Dihydroxy-3-Methylbutanoate:Nadp+ Oxidoreductase (Isomerizing) | ALCTT + NADPH + H+ ⇌ 2,3-Dihydroxy-isovalerate + NADP | cytosol | 1.1.1.86 | hpd:KHP_0323 | -

Subsystem: Pantothenate and CoA biosynthesis